Pentose phosphate pathway - Thermus thermophilus SG0.5JP17-16
KEGG pathway tts00030
Organism: Thermus thermophilus SG0.5JP17-16 (Prokaryotes > Bacteria > Deinococcota > Thermus)
Projected from a reference pathway through KEGG orthologs, so not all of it need apply to this organism.
Class: Metabolism > Carbohydrate metabolism

The pentose phosphate pathway is a process of glucose turnover that produces NADPH as reducing equivalents and pentoses as essential parts of nucleotides. There are two different phases in the pathway. One is irreversible oxidative phase in which glucose-6P is converted to ribulose-5P by oxidative decarboxylation, and NADPH is generated. The other is reversible non-oxidative phase in which phosphorylated sugars are interconverted to generate xylulose-5P, ribulose-5P, and ribose-5P. Phosphoribosyl pyrophosphate (PRPP) formed from ribose-5P is an activated compound used in the biosynthesis of histidine and purine/pyrimidine nucleotides. This pathway map also shows the Entner-Doudoroff pathway where 6-P-gluconate is dehydrated and then cleaved into pyruvate and glyceraldehyde-3P.

Pentose phosphate pathway, non-oxidative phase, fructose-6P => ribose-5P (module M00007, complete in this genome)
Step 1: D-Fructose 6-phosphate + D-Glyceraldehyde 3-phosphate <=> D-Erythrose 4-phosphate + D-Xylulose 5-phosphate (R01067, EC 2.2.1.1). Catalysed by transketolase: Ththe16_0277.
Step 2: D-Erythrose 4-phosphate + D-Fructose 6-phosphate <=> Sedoheptulose 7-phosphate + D-Glyceraldehyde 3-phosphate. Sedoheptulose 7-phosphate + D-Glyceraldehyde 3-phosphate <=> D-Erythrose 4-phosphate + D-Fructose 6-phosphate (R08575, EC 2.2.1.2). Catalysed by transaldolase: Ththe16_1077.
Step 3: Sedoheptulose 7-phosphate + D-Glyceraldehyde 3-phosphate <=> D-Ribose 5-phosphate + D-Xylulose 5-phosphate (R01641, EC 2.2.1.1). Catalysed by transketolase: Ththe16_0277.
Step 4: D-Xylulose 5-phosphate <=> D-Ribulose 5-phosphate. D-Ribulose 5-phosphate <=> D-Xylulose 5-phosphate (R01529, EC 5.1.3.1). Catalysed by ribulose-phosphate 3-epimerase: Ththe16_0279.
Step 5: D-Ribulose 5-phosphate <=> D-Ribose 5-phosphate. D-Ribose 5-phosphate <=> D-Ribulose 5-phosphate (R01056, EC 5.3.1.6). Catalysed by ribose 5-phosphate isomerase A: Ththe16_1310.

Pentose phosphate pathway (Pentose phosphate cycle) (module M00004, partly present)
Step 1: beta-D-Glucose 6-phosphate => D-Glucono-1,5-lactone 6-phosphate. Reaction R02736 or R10907. No gene is listed for this step.
Step 2: D-Glucono-1,5-lactone 6-phosphate => 6-Phospho-D-gluconate. Reaction R02035. No gene is listed for this step.
Step 3: 6-Phospho-D-gluconate => D-Ribulose 5-phosphate. Reaction R01528 or R10221. No gene is listed for this step.
Step 4: D-Ribulose 5-phosphate <=> D-Xylulose 5-phosphate. Reaction R01529 (Ththe16_0279), as in step 4 of module M00007.
Step 5: From the product of step 3: D-Ribulose 5-phosphate <=> D-Ribose 5-phosphate. Reaction R01056 (Ththe16_1310), as in step 5 of module M00007.
Step 6: D-Ribose 5-phosphate + D-Xylulose 5-phosphate <=> Sedoheptulose 7-phosphate + D-Glyceraldehyde 3-phosphate. Reaction R01641 (Ththe16_0277), as in step 3 of module M00007.
Step 7: Sedoheptulose 7-phosphate + D-Glyceraldehyde 3-phosphate <=> D-Erythrose 4-phosphate + D-Fructose 6-phosphate. Reaction R08575 (Ththe16_1077), as in step 2 of module M00007.
Step 8: D-Erythrose 4-phosphate + D-Xylulose 5-phosphate <=> D-Fructose 6-phosphate + D-Glyceraldehyde 3-phosphate. Reaction R01067 (Ththe16_0277), as in step 1 of module M00007.
Step 9: D-Fructose 6-phosphate <=> alpha-D-Glucose 6-phosphate. alpha-D-Glucose 6-phosphate <=> D-Fructose 6-phosphate (R13199, EC 5.3.1.9). Catalysed by glucose-6-phosphate isomerase: Ththe16_0108.
Step 10: alpha-D-Glucose 6-phosphate <=> beta-D-Glucose 6-phosphate (R02739, EC 5.3.1.9). Catalysed by glucose-6-phosphate isomerase: Ththe16_0108.

Formaldehyde assimilation, ribulose monophosphate pathway (module M00345, partly present)
Step 1: D-Ribulose 5-phosphate + Formaldehyde <=> D-arabino-Hex-3-ulose 6-phosphate. Reaction R05338. No gene is listed for this step.
Step 2: D-arabino-Hex-3-ulose 6-phosphate <=> D-Fructose 6-phosphate. Reaction R05339. No gene is listed for this step.
Step 3: D-Fructose 6-phosphate => D-Fructose 1,6-bisphosphate. ATP + D-Fructose 6-phosphate <=> ADP + D-Fructose 1,6-bisphosphate (R00756, EC 2.7.1.11). Catalysed by 6-phosphofructokinase 1: Ththe16_1960.
Step 4: D-Fructose 1,6-bisphosphate <=> D-Glyceraldehyde 3-phosphate. D-Fructose 1,6-bisphosphate <=> Glycerone phosphate + D-Glyceraldehyde 3-phosphate (R01068, EC 4.1.2.13). Catalysed by fructose 1,6-bisphosphate aldolase/phosphatase: Ththe16_0998; fructose-bisphosphate aldolase, class II: Ththe16_1790.

Further reactions
2-Dehydro-3-deoxy-6-phospho-D-gluconate <=> D-Glyceraldehyde 3-phosphate + Pyruvate (R05605, EC 4.1.2.14). Catalysed by 2-dehydro-3-deoxyphosphogluconate aldolase / (4S)-4-hydroxy-2-oxoglutarate aldolase: Ththe16_2295.
D-Ribose 5-phosphate <=> 5-Phospho-alpha-D-ribose 1-diphosphate. ATP + D-Ribose 5-phosphate <=> AMP + 5-Phospho-alpha-D-ribose 1-diphosphate (R01049, EC 2.7.6.1). Catalysed by ribose-phosphate pyrophosphokinase: Ththe16_1565, Ththe16_1657.
D-Glyceraldehyde => D-Glycerate. D-Glyceraldehyde + H2O + Oxidized ferredoxin <=> D-Glycerate + H+ + Reduced ferredoxin (R08571, EC 1.2.7.5). Catalysed by aldehyde:ferredoxin oxidoreductase: Ththe16_0233, Ththe16_0380.
2-Dehydro-3-deoxy-D-gluconate => 2-Dehydro-3-deoxy-6-phospho-D-gluconate. ATP + 2-Dehydro-3-deoxy-D-gluconate <=> ADP + 2-Dehydro-3-deoxy-6-phospho-D-gluconate (R01541, EC 2.7.1.45). Catalysed by 2-dehydro-3-deoxygluconokinase: Ththe16_2288.
D-Fructose 1,6-bisphosphate => D-Fructose 6-phosphate. D-Fructose 1,6-bisphosphate + H2O <=> D-Fructose 6-phosphate + Orthophosphate (R00762, EC 3.1.3.11). Catalysed by fructose 1,6-bisphosphate aldolase/phosphatase: Ththe16_0998; fructose-1,6-bisphosphatase II: Ththe16_1457.
alpha-D-Glucose 6-phosphate <=> beta-D-Fructose 6-phosphate (R02740, EC 5.3.1.9). Catalysed by glucose-6-phosphate isomerase: Ththe16_0108.
D-Gluconic acid => 2-Keto-D-gluconic acid. D-Gluconic acid + FAD <=> 2-Keto-D-gluconic acid + FADH2 (R01741, EC 1.1.99.3). Catalysed by gluconate 2-dehydrogenase alpha chain: Ththe16_2119; gluconate 2-dehydrogenase gamma chain: Ththe16_2120.
D-Glycerate => 2-Phospho-D-glycerate. D-Glycerate + ATP <=> 2-Phospho-D-glycerate + ADP (R08572, EC 2.7.1.165). Catalysed by glycerate 2-kinase: Ththe16_0500.
D-Ribose <=> D-Ribose 5-phosphate. ATP + D-Ribose <=> ADP + D-Ribose 5-phosphate (R01051, EC 2.7.1.15). Catalysed by ribokinase: Ththe16_0431.
alpha-D-Ribose 1-phosphate <=> D-Ribose 5-phosphate (R01057, EC 5.4.2.2, 5.4.2.7). Catalysed by phosphoglucomutase: Ththe16_0024; phosphopentomutase: Ththe16_0053.
2-Deoxy-D-ribose 1-phosphate <=> 2-Deoxy-D-ribose 5-phosphate (R02749, EC 5.4.2.7). Catalysed by phosphopentomutase: Ththe16_0053.
2-Deoxy-D-ribose 5-phosphate <=> D-Glyceraldehyde 3-phosphate. 2-Deoxy-D-ribose 5-phosphate <=> D-Glyceraldehyde 3-phosphate + Acetaldehyde (R01066, EC 4.1.2.4). Catalysed by deoxyribose-phosphate aldolase: Ththe16_1201.
Deoxyribose <=> 2-Deoxy-D-ribose 5-phosphate. 2-Deoxy-D-ribose 5-phosphate + ADP <=> Deoxyribose + ATP (R02750, EC 2.7.1.15). Catalysed by ribokinase: Ththe16_0431.

Modules complete in this genome
PRPP biosynthesis, ribose-5P => PRPP (M00005)
Pentose phosphate pathway, non-oxidative phase, fructose-6P => ribose-5P (M00007)
